# Pyruvate metabolism - Staphylococcus aureus subsp. aureus 71193 (MSSA)
KEGG pathway sud00620
Organism: Staphylococcus aureus subsp. aureus 71193 (MSSA) (Prokaryotes > Bacteria > Bacilli > Staphylococcus)
Genes are placed on KEGG's reference pathway by orthology. The organism may not use every step.
Class: Metabolism > Carbohydrate metabolism

[Pyruvate oxidation, pyruvate => acetyl-CoA (module M00307, complete in this genome)]
(1) Pyruvate + Thiamin diphosphate => 2-(alpha-Hydroxyethyl)thiamine diphosphate. Pyruvate + Thiamin diphosphate <=> 2-(alpha-Hydroxyethyl)thiamine diphosphate + CO2 (R00014, EC 1.2.4.1). Catalysed by pyruvate dehydrogenase E1 component subunit alpha: ST398NM01_1090; pyruvate dehydrogenase E1 component subunit beta: ST398NM01_1091.
(2) 2-(alpha-Hydroxyethyl)thiamine diphosphate + Enzyme N6-(lipoyl)lysine <=> [Dihydrolipoyllysine-residue acetyltransferase] S-acetyldihydrolipoyllysine + Thiamin diphosphate (R03270, EC 1.2.4.1). Catalysed by pyruvate dehydrogenase E1 component subunit alpha: ST398NM01_1090; pyruvate dehydrogenase E1 component subunit beta: ST398NM01_1091.
(3) [Dihydrolipoyllysine-residue acetyltransferase] S-acetyldihydrolipoyllysine <=> Acetyl-CoA + Enzyme N6-(dihydrolipoyl)lysine. Acetyl-CoA + Enzyme N6-(dihydrolipoyl)lysine <=> CoA + [Dihydrolipoyllysine-residue acetyltransferase] S-acetyldihydrolipoyllysine (R02569, EC 2.3.1.12). Catalysed by pyruvate dehydrogenase E2 component (dihydrolipoyllysine-residue acetyltransferase): ST398NM01_1092.
* Alternative to steps 1-3: Pyruvate => Acetyl-CoA. Pyruvate + CoA + NAD+ <=> Acetyl-CoA + CO2 + NADH + H+ (R00209, EC 1.2.1.104). Catalysed by pyruvate dehydrogenase E1 component subunit alpha: ST398NM01_1090; pyruvate dehydrogenase E1 component subunit beta: ST398NM01_1091; dihydrolipoyl dehydrogenase: ST398NM01_1093, ST398NM01_1584; pyruvate dehydrogenase E2 component (dihydrolipoyllysine-residue acetyltransferase): ST398NM01_1092. Alternatively: 2 Reduced ferredoxin + Acetyl-CoA + CO2 + 2 H+ <=> 2 Oxidized ferredoxin + Pyruvate + CoA (R01196, EC 1.2.7.11). Catalysed by 2-oxoglutarate/2-oxoacid ferredoxin oxidoreductase subunit alpha: ST398NM01_1291; 2-oxoglutarate/2-oxoacid ferredoxin oxidoreductase subunit beta: ST398NM01_1292.
(4) Enzyme N6-(dihydrolipoyl)lysine <=> Enzyme N6-(lipoyl)lysine. Enzyme N6-(dihydrolipoyl)lysine + NAD+ <=> Enzyme N6-(lipoyl)lysine + NADH + H+ (R07618, EC 1.8.1.4). Catalysed by dihydrolipoyl dehydrogenase: ST398NM01_1093, ST398NM01_1584.

[Phosphate acetyltransferase-acetate kinase pathway, acetyl-CoA => acetate (module M00579, complete in this genome)]
(1) Acetyl-CoA <=> Acetyl phosphate. Acetyl-CoA + Orthophosphate <=> CoA + Acetyl phosphate (R00230, EC 2.3.1.8). Catalysed by phosphate acetyltransferase: ST398NM01_0662.
(2) Acetyl phosphate <=> Acetate. ATP + Acetate <=> ADP + Acetyl phosphate (R00315, EC 2.7.2.1). Catalysed by acetate kinase: ST398NM01_1764.

[Further reactions]
* Phosphoenolpyruvate => Pyruvate. ATP + Pyruvate <=> ADP + Phosphoenolpyruvate (R00200, EC 2.7.1.40). Catalysed by pyruvate kinase: ST398NM01_1751.
* Pyruvate => Acetyl phosphate. Pyruvate + Orthophosphate + Oxygen <=> Acetyl phosphate + Hydrogen peroxide + CO2 (R00207, EC 1.2.3.3). Catalysed by pyruvate oxidase: ST398NM01_2589.
* Acetyl phosphate => Acetate. Acetyl phosphate + H2O <=> Acetate + Orthophosphate (R00317, EC 3.6.1.7). Catalysed by acylphosphatase: ST398NM01_1406.
* Acetyl-CoA + Formate <=> Pyruvate. Acetyl-CoA + Formate <=> CoA + Pyruvate (R00212, EC 2.3.1.54). Catalysed by formate C-acetyltransferase: ST398NM01_0235.
* Acetate <=> Acetyl adenylate. ATP + Acetate <=> Diphosphate + Acetyl adenylate (R00316, EC 6.2.1.1). Catalysed by acetyl-CoA synthetase: ST398NM01_1785, ST398NM01_2656.
* Acetyl adenylate <=> Acetyl-CoA. Acetyl adenylate + CoA <=> AMP + Acetyl-CoA (R00236, EC 6.2.1.1). Catalysed by acetyl-CoA synthetase: ST398NM01_1785, ST398NM01_2656.
* Acetyl-CoA => Acetoacetyl-CoA. 2 Acetyl-CoA <=> CoA + Acetoacetyl-CoA (R00238, EC 2.3.1.9). Catalysed by acetyl-CoA C-acetyltransferase: ST398NM01_0434, ST398NM01_0650.
* (S)-Malate <=> Pyruvate. (S)-Malate + NAD+ <=> Pyruvate + CO2 + NADH + H+ (R00214, EC 1.1.1.38). Catalysed by malate dehydrogenase (oxaloacetate-decarboxylating): ST398NM01_1755.
* Pyruvate => Oxaloacetate. ATP + Pyruvate + HCO3- <=> ADP + Orthophosphate + Oxaloacetate (R00344, EC 6.4.1.1). Catalysed by pyruvate carboxylase: ST398NM01_1111.
* Acetyl-CoA => Malonyl-CoA. ATP + Acetyl-CoA + HCO3- <=> ADP + Orthophosphate + Malonyl-CoA (R00742, EC 6.4.1.2). Catalysed by acetyl-CoA carboxylase, biotin carboxylase subunit: ST398NM01_1592, ST398NM01_1670; acetyl-CoA carboxylase carboxyl transferase subunit alpha: ST398NM01_1753; acetyl-CoA carboxylase carboxyl transferase subunit beta: ST398NM01_1754; acetyl-CoA carboxylase biotin carboxyl carrier protein: ST398NM01_1593, ST398NM01_1671.
* Acetyl-CoA <=> Acetate. Acetyl-CoA + Propanoate <=> Acetate + Propanoyl-CoA (R00928, EC 2.8.3.1). Catalysed by propionate CoA-transferase: ST398NM01_0245.
* Acetyl-CoA => alpha-Isopropylmalate. alpha-Isopropylmalate + CoA <=> Acetyl-CoA + 3-Methyl-2-oxobutanoic acid + H2O (R01213, EC 2.3.3.13). Catalysed by 2-isopropylmalate synthase: ST398NM01_2096.
* (R)-Lactate <=> Pyruvate. (R)-Lactate + NAD+ <=> Pyruvate + NADH + H+ (R00704, EC 1.1.1.28). Catalysed by D-lactate dehydrogenase: ST398NM01_2576, ST398NM01_2610.
* Oxaloacetate <=> Phosphoenolpyruvate. ATP + Oxaloacetate <=> ADP + Phosphoenolpyruvate + CO2 (R00341, EC 4.1.1.49). Catalysed by phosphoenolpyruvate carboxykinase (ATP): ST398NM01_1839.
* Phosphoenolpyruvate => Pyruvate. Nucleoside triphosphate + Pyruvate <=> NDP + Phosphoenolpyruvate (R02320, EC 2.7.1.40). Catalysed by pyruvate kinase: ST398NM01_1751.
* (S)-Malate <=> Fumarate. (S)-Malate <=> Fumarate + H2O (R01082, EC 4.2.1.2). Catalysed by fumarate hydratase, class II: ST398NM01_1917.
* (S)-Malate <=> Oxaloacetate. (S)-Malate + FAD <=> Oxaloacetate + FADH2 (R01257, EC 1.1.5.4). Catalysed by malate dehydrogenase (quinone): ST398NM01_2418, ST398NM01_2655.
* (S)-Malate => (S)-Lactate. (S)-Malate <=> (S)-Lactate + CO2 (R11074, EC 4.1.1.101). Catalysed by malolactic enzyme: ST398NM01_0847.
* (S)-Lactate <=> Pyruvate. (S)-Lactate + NAD+ <=> Pyruvate + NADH + H+ (R00703, EC 1.1.1.27). Catalysed by L-lactate dehydrogenase: ST398NM01_0252, ST398NM01_2650.
* Acetaldehyde <=> Acetyl-CoA. Acetaldehyde + CoA + NAD+ <=> Acetyl-CoA + NADH + H+ (R00228, EC 1.2.1.10). Catalysed by acetaldehyde dehydrogenase / alcohol dehydrogenase: ST398NM01_0162.
* Acetaldehyde <=> Acetate. Acetaldehyde + NAD+ + H2O <=> Acetate + NADH + H+ (R00710, EC 1.2.1.3). Catalysed by aldehyde dehydrogenase (NAD+): ST398NM01_0181, ST398NM01_2164.
* Ethanol <=> Acetaldehyde. Ethanol + NAD+ <=> Acetaldehyde + NADH + H+ (R00754, EC 1.1.1.1). Catalysed by acetaldehyde dehydrogenase / alcohol dehydrogenase: ST398NM01_0162; alcohol dehydrogenase, propanol-preferring: ST398NM01_0686.
* (R)-S-Lactoylglutathione => (R)-Lactate. (R)-S-Lactoylglutathione + H2O <=> Glutathione + (R)-Lactate (R01736, EC 3.1.2.6). Catalysed by hydroxyacylglutathione hydrolase: ST398NM01_1610.
* Methylglyoxal => (R)-Lactate. (R)-Lactate <=> Methylglyoxal + H2O (R09796, EC 4.2.1.130). Catalysed by D-lactate dehydratase / protein deglycase: ST398NM01_0626.

[Other genes on the map]
* ST398NM01_0951: Fumarylacetoacetate hydrolase family protein [K29029; EC 5.3.2.2]

[Modules complete in this genome]
* Phosphate acetyltransferase-acetate kinase pathway, acetyl-CoA => acetate (M00579)
* Pyruvate oxidation, pyruvate => acetyl-CoA (M00307)
